Proteasome - Gordonia sp. JH63
KEGG pathway goj03050
Organism: Gordonia sp. JH63 (Prokaryotes > Bacteria > Actinomycetota > Gordonia)
The steps and any description are KEGG's general ones. This genome's genes are matched to them by orthology.
Class: Genetic Information Processing > Folding, sorting and degradation

The proteasome is a protein-destroying apparatus involved in many essential cellular functions, such as regulation of cell cycle, cell differentiation, signal transduction pathways, antigen processing for appropriate immune responses, stress signaling, inflammatory responses, and apoptosis. It is capable of degrading a variety of cellular proteins in a rapid and timely fashion and most substrate proteins are modified by ubiquitin before their degradation by the proteasome. The proteasome is a large protein complex consisting of a proteolytic core called the 20S particle and ancillary factors that regulate its activity in various ways. The most common form is the 26S proteasome containing one 20S core particle and two 19S regulatory particles that enable the proteasome to degrade ubiquitinated proteins by an ATP-dependent mechanism. Another form is the immunoproteasome containing two 11S regulatory particles, PA28 alpha and PA28 beta, which are induced by interferon gamma under the conditions of intensified immune response. Other regulatory particles include PA28 gamma and PA200. Although PA28 gamma also belongs to a family of activators of the 20S proteasome, it is localized within the nucleus and forms a homoheptamer. PA28 gamma has been implicated in the regulation of cell cycle progression and apoptosis. PA200 has been identified as a large nuclear protein that stimulates proteasomal hydrolysis of peptides.

## Genes
arc (GR168_11665): (GenBank) proteasome ATPase [K13527]
prcA (GR168_11700): (GenBank) proteasome subunit alpha [K03432; EC 3.4.25.1]
prcB (GR168_11695): (GenBank) proteasome subunit beta [K03433; EC 3.4.25.1]
